arsenic detoxification (mammals) in an organism or community that the file does not name
Subsystem of L_lactis_310 (DriesClose/Validation-PaRMMoSaHN), a genome-scale metabolic model of an organism or community that the file does not name. It holds 11 reactions and 2 genes.

reaction | equation | compartment | EC | gene rule | PMID
Adenosine:phosphate alpha-D-ribosyltransferase | Phosphate + Adenosine <=> Adenine + Ribose 1-phosphate | cytosol | 2.4.2.1 | MAHDIM_05750 | -
Deoxyadenosine:orthophosphate ribosyltransferase | Phosphate + Deoxyadenosine <=> Adenine + deoxyribose-1-phosphate | cytosol | 2.4.2.1 | MAHDIM_05750 | -
Deoxyguanosine:orthophosphate ribosyltransferase | Phosphate + Deoxyguanosine <=> Guanine + deoxyribose-1-phosphate | cytosol | 2.4.2.2, 2.4.2.4 | MAHDIM_05750 or MAHDIM_07850 | -
guanosine:phosphate alpha-D-ribosyltransferase | Phosphate + Guanosine <=> Ribose 1-phosphate + Guanine | cytosol | 2.4.2.1 | MAHDIM_05750 | -
inosine:phosphate alpha-D-ribosyltransferase | Phosphate + Inosine <=> Ribose 1-phosphate + HYXN | cytosol | 2.4.2.1 | MAHDIM_05750 | -
Deoxyinosine:orthophosphate ribosyltransferase | Phosphate + Deoxyinosine <=> HYXN + deoxyribose-1-phosphate | cytosol | 2.4.2.2, 2.4.2.4 | MAHDIM_05750 or MAHDIM_07850 | -
deoxyuridine:orthophosphate 2-deoxy-D-ribosyltransferase | Phosphate + Deoxyuridine <=> Uracil + deoxyribose-1-phosphate | cytosol | 2.4.2.2, 2.4.2.4 | MAHDIM_05750 or MAHDIM_07850 | -
purine-nucleoside:phosphate ribosyltransferase | Phosphate + Nebularine <=> Ribose 1-phosphate + Purine | cytosol | 2.4.2.1 | MAHDIM_05750 | -
N-Ribosylnicotinamide:orthophosphate ribosyltransferase | Phosphate + N-Ribosylnicotinamide => H+ + Ribose 1-phosphate + Nicotinamide | cytosol | 2.4.2.1 | MAHDIM_05750 | -
Nicotinate D-ribonucleoside:orthophosphate ribosyltransferase | Phosphate + Nicotinate D-ribonucleoside => H+ + Ribose 1-phosphate + Niacin | cytosol | 2.4.2.1 | MAHDIM_05750 | -
Xanthosine:orthophosphate ribosyltransferase | Phosphate + Xanthosine => Ribose 1-phosphate + XAN | cytosol | 2.4.2.1 | MAHDIM_05750 | -

Genes: MAHDIM_05750, MAHDIM_07850